AGORA2 Campylobacter coli Z156: Tyrosine metabolism
Organism: Campylobacter coli Z156
6 reactions and 9 genes.

1. 3, 4-Dihydroxyphenylethyleneglycol:NAD+ Oxidoreductase (34DHOXPEGOX), EC 1.1.1.1
   3,4-Dihydroxymandelaldehyde + H+ + NADH <=> 3,4-Dihydroxyphenylethyleneglycol + NAD+  (cytosol)
   Genes: CCO99_RS08210 or WP_002847511.1

2. Arogenate dehydrogenase (NAD+) (L_AROND), EC 1.3.1.43
   L-Arogenate + NAD+ <=> CO2 + NADH + L-tyrosine  (cytosol)
   Genes: 887313.3.503_24.peg

3. 2-iminoacetate synthase (2IMZS)
   S-Adenosyl-L-methionine + NADPH + L-tyrosine <=> 5-Deoxyadenosine + H+ + Iminoglycine + L-methionine + NADP+ + p-Cresol  (cytosol)
   Genes: 887313.3.1323.peg

4. Tyrosine Transaminase (TYRTA), EC 2.6.1.1, 2.6.1.5, 2.6.1.57, 2.6.1.9
   2-Oxoglutarate + L-tyrosine <=> 3-(4-hydroxyphenyl)pyruvate + L-glutamate  (cytosol)
   Genes: 887313.3.1197_21.peg or 887313.3.1210_21.peg or 887313.3.53_17_20.peg or 887313.3.53_17_20.peg

5. prephenate dehydrogenase (PPND), EC 1.3.1.12
   NAD+ + Prephenate => 3-(4-hydroxyphenyl)pyruvate + CO2 + NADH  (cytosol)
   Genes: 887313.3.503_24.peg

6. PrephenateNADP+ oxidoreductase(decarboxylating) (PPND2), EC 1.3.1.13
   NADP+ + Prephenate => 3-(4-hydroxyphenyl)pyruvate + CO2 + NADPH  (cytosol)
   Genes: CCO99_RS06270 or FOC43_RS06820 [WP_002778665.1]

Genes: 887313.3.1323.peg, CCO99_RS08210, WP_002847511.1, 887313.3.503_24.peg, CCO99_RS06270, FOC43_RS06820, 887313.3.1197_21.peg, 887313.3.1210_21.peg, 887313.3.53_17_20.peg